One subsystem of AGORA2 Actinobacillus pleuropneumoniae serovar 1 str 4074, a genome-scale metabolic model of Actinobacillus pleuropneumoniae serovar 1 str 4074, version 2.01: 16 reactions and 22 genes.

1. 5-Hydroxy-L-Tryptophan Decarboxy-Lyase, EC 4.1.1.28
   5-hydroxy-L-tryptophan + proton => Carbon dioxide + Serotonin  (cytosol)
   Genes: ppc or APPSER1_RS01805
   MetaNetX MNXR95078

2. 5-Hydroxykynurenamine Decarboxy-Lyase, EC 4.1.1.28
   5-hydroxykynurenine + proton => 5-Hydroxykynurenamine + Carbon dioxide  (cytosol)
   Genes: ppc or APPSER1_RS01805
   MetaNetX MNXR279

3. Acetyl Coenzyme A C-Acetyltransferase, EC 2.3.1.9
   2 Acetyl-CoA <=> Acetoacetyl-CoA + Coenzyme A  (cytosol)
   Genes: APPSER1_RS04650 or (APPSER1_RS04650 or DRF63_RS04710)
   Rhea 21039; KEGG R00238; MetaNetX MNXR95194

4. anthranilate synthase, EC 4.1.3.27
   chorismate + L-glutamine => anthranilate + L-glutamate + proton + Pyruvate  (cytosol)
   Genes: 228399.5.1288_1.peg or 228399.5.1289_2.peg
   MetaNetX MNXR32743

5. anthranilate phosphoribosyltransferase, EC 2.4.2.18
   anthranilate + 5-Phospho-alpha-D-ribose 1-diphosphate => Diphosphate + N-(5-Phospho-D-ribosyl)anthranilate  (cytosol)
   Genes: 228399.5.1290_5.peg
   MetaNetX MNXR68365

6. phosphoribosylanthranilate isomerase, EC 5.3.1.24
   N-(5-Phospho-D-ribosyl)anthranilate <=> 1-(2-Carboxyphenylamino)-1-deoxy-D-ribulose 5-phosphate  (cytosol)
   Genes: 228399.5.928_9_6.peg
   MetaNetX MNXR4422

7. indole-3-glycerol-phosphate synthase, EC 4.1.1.48
   1-(2-Carboxyphenylamino)-1-deoxy-D-ribulose 5-phosphate + proton => C-(3-Indolyl)-glycerol 3-phosphate + Carbon dioxide + Water  (cytosol)
   Genes: 228399.5.928_9_6.peg
   MetaNetX MNXR3091

8. tryptophan synthase (indoleglycerol phosphate), EC 4.2.1.20
   C-(3-Indolyl)-glycerol 3-phosphate + L-serine => Glyceraldehyde 3-phosphate + Water + L-tryptophan  (cytosol)
   Genes: 228399.5.513_11.peg or 228399.5.514_10.peg
   MetaNetX MNXR7565

9. (1S,2R)-1-C-(indol-3-yl)glycerol 3-phosphate, EC 4.2.1.20
   C-(3-Indolyl)-glycerol 3-phosphate <=> Glyceraldehyde 3-phosphate + Indole  (cytosol)
   Genes: (APPSER1_RS02490 and APPSER1_RS02485) or APPSER1_RS10500
   MetaNetX MNXR9546

10. tryptophan synthase (indole), EC 4.2.1.122, 4.2.1.20
   Indole + L-serine => Water + L-tryptophan  (cytosol)
   Genes: (APPSER1_RS02490 and APPSER1_RS02485) or APPSER1_RS10500

11. L-Tryptophan Decarboxy-Lyase, EC 4.1.1.28
   proton + L-tryptophan => Carbon dioxide + Tryptamine  (cytosol)
   Genes: APPSER1_RS01805 or ppc
   Rhea 30342; KEGG R00685; MetaNetX MNXR101250

12. anthranilate synthase 2, EC 4.1.3.27
   chorismate + Ammonium => anthranilate + Water + proton + Pyruvate  (cytosol)
   Genes: APPSER1_RS06280 and APPSER1_RS06275
   MetaNetX MNXR81688

13. 5-(2-Formylethyl)-4,6-dihydroxypicolinate: NADP+ Oxidoreductase
   5-(beta-Formylethyl)-4,6-dihydroxypicolinate + Water + Nicotinamide adenine dinucleotide phosphate <=> 5-(beta-Carboxyethyl)-4,6-dihydroxypicolinate + 2 proton + Nicotinamide adenine dinucleotide phosphate - reduced  (cytosol)
   Genes: DRF63_RS06660 or asd or APPSER1_RS06575 or APPSER1_RS00095

14. 5-(2-Formylethyl)-4,6-dihydroxypicolinate: NAD+ Oxidoreductase
   5-(beta-Formylethyl)-4,6-dihydroxypicolinate + Water + Nicotinamide adenine dinucleotide <=> 5-(beta-Carboxyethyl)-4,6-dihydroxypicolinate + 2 proton + Nicotinamide adenine dinucleotide - reduced  (cytosol)
   Genes: APPSER1_RS00095 or APPSER1_RS06575 or asd or DRF63_RS06660

15. Catalase, EC 1.11.1.6
   2 3-hydroxyanthranilate + 4 O2 => Cinnavalininate + 2 Hydrogen peroxide + 4 proton + 2 superoxide  (cytosol)
   Genes: DRF63_RS05435 or APPSER1_RS05350
   KEGG R02670

16. Picolinic Acid Decarboxylase, EC 4.1.1.45
   cis,cis-2-amino-3-(3-oxoprop-1-enyl)but-2-enedioate + proton => 2-aminomuconate 6-semialdehyde(1-) + Carbon dioxide  (cytosol)
   Genes: pckA
   Rhea 16560; KEGG R04323; MetaNetX MNXR102410

Genes: ppc, APPSER1_RS01805, APPSER1_RS04650, DRF63_RS04710, 228399.5.1290_5.peg, 228399.5.1288_1.peg, 228399.5.1289_2.peg, APPSER1_RS06280, APPSER1_RS06275, DRF63_RS06660, asd, APPSER1_RS06575, APPSER1_RS00095, DRF63_RS05435, APPSER1_RS05350, 228399.5.928_9_6.peg, pckA, 228399.5.513_11.peg, 228399.5.514_10.peg, APPSER1_RS02490, APPSER1_RS02485, APPSER1_RS10500

Subsystem: Tryptophan metabolism